One subsystem of BOM_ss5_draft (dr-richard-barker/Myco_tissue_RNAseq), a genome-scale metabolic model of an organism or community that the file does not name: 3 reactions and 2 genes.
The model file names no subsystems; reactions are grouped by the subsystem or pathway that their identifiers have in BiGG, VMH, KEGG or MetaCyc, so a group may be only a fragment of its pathway.

1. oleate:lipid-hydroperoxide oxidoreductase (9,10-epoxidising), EC 1.11.2.3
   Lipid hydroperoxide + Oleate -> 8-(3-octyloxiran-2-yl)octanoate + Alcohol  (cytosol)
   Genes: KAN1674307.1

2. 18-hydroxyoleate:lipid-hydroperoxide oxidoreductase (9,10-epoxidising), EC 1.11.2.3
   (9Z)-18-hydroxyoctadec-9-enoate + Lipid hydroperoxide -> 18,9(10)-HEpSTA(1-) + Alcohol  (cytosol)
   Genes: KAN1674307.1

3. R09474, EC 2.3.1.20
   Long-chain acyl-CoA -> Wax ester  (cytosol)
   Genes: KAN1678619.1

Subsystem: Cutin, suberine and wax biosynthesis